Pantothenate and CoA biosynthesis in an organism or community that the file does not name
Subsystem of PR_SR_Cellulose (itsamit/BovineGut), a genome-scale metabolic model of an organism or community that the file does not name. It holds 23 reactions and 20 genes.
The model file names no subsystems; reactions are grouped by the subsystem or pathway that their identifiers have in BiGG, VMH, KEGG or MetaCyc, so a group may be only a fragment of its pathway.

1. 2,3-Dihydroxy-3-methylbutanoate hydro-lyase (rxn00898_c0sr), EC 4.2.1.9
   2,3-Dihydroxy-isovalerate → 3-Methyl-2-oxobutanoate + H2O  (c0sr)
   Genes: fig|6666666.1104745.peg.2449

2. 5 10 Methylenetetrahydrofolate 3 methyl 2 oxobutanoate hydroxymethyltransferase (rxn00912_c0sr), EC 2.1.2.11
   H2O + 3-Methyl-2-oxobutanoate + 5-10-Methylenetetrahydrofolate ⇌ Tetrahydrofolate + 2-Dehydropantoate  (c0sr)
   Genes: fig|6666666.1104745.peg.1618 or fig|6666666.1104745.peg.1963

3. Pantoate NADP plus 2 oxidoreductase (rxn01790_c0sr), EC 1.1.1.169
   Pantoate + NADP ⇌ 2-Dehydropantoate + NADPH + H+  (c0sr)
   Genes: fig|6666666.1104745.peg.1599 or fig|6666666.1104745.peg.1599

4. ATP:pantothenate 4'-phosphotransferase (rxn12510_c0sr), EC 2.7.1.33
   ATP + PAN ⇌ ADP + H+ + 4-phosphopantothenate  (c0sr)
   Genes: fig|6666666.1104745.peg.1162

5. 4 Phosphopantothenate L cysteine ligase (rxn09177_c0sr), EC 6.3.2.5
   CTP + L-Cysteine + 4-phosphopantothenate → (R)-4'-Phosphopantothenoyl-L-cysteine + PPi + CMP + 2 H+  (c0sr)
   Genes: fig|6666666.1104745.peg.630

6. N-[(R)-4'-Phosphopantothenoyl]-L-cysteine carboxy-lyase (rxn02341_c0sr), EC 4.1.1.36
   H+ + (R)-4'-Phosphopantothenoyl-L-cysteine → CO2 + Phosphopantetheine  (c0sr)
   Genes: (fig|6666666.1104745.peg.630) and (fig|6666666.1104745.peg.630)

7. ATP:pantetheine-4'-phosphate adenylyltransferase (rxn02175_c0sr), EC 2.7.7.3
   Phosphopantetheine + ATP ⇌ PPi + Dephospho-CoA  (c0sr)
   Genes: fig|6666666.1104745.peg.1376

8. ATP:dephospho-CoA 3'-phosphotransferase (rxn00100_c0sr), EC 2.7.1.24
   Dephospho-CoA + ATP → ADP + CoA + H+  (c0sr)
   Genes: fig|6666666.1104745.peg.914

9. 4 Phosphopantothenate L cysteine ligase (rxn12512_c0sr), EC 6.3.2.5, 6.3.2.51
   ATP + L-Cysteine + 4-phosphopantothenate → PPi + AMP + 2 H+ + (R)-4'-Phosphopantothenoyl-L-cysteine  (c0sr)
   Genes: fig|6666666.1104745.peg.630

10. CoA:apo-[acyl-carrier-protein] pantetheinephosphotransferase (rxn06023_c0sr), EC 2.7.8.-, 2.7.8.7
   apo-ACP + CoA → ACP + Adenosine 3-5-bisphosphate  (c0sr)
   Genes: unknown gene

11. ATP:pantothenate 4'-phosphotransferase (rxn12510_c0pr), EC 2.7.1.33
   PAN + ATP ⇌ ADP + H+ + 4-phosphopantothenate  (c0pr)
   Genes: fig|6666666.670881.peg.2570 or fig|6666666.670881.peg.312

12. 4 Phosphopantothenate L cysteine ligase (rxn09177_c0pr), EC 6.3.2.5
   CTP + L-Cysteine + 4-phosphopantothenate → (R)-4'-Phosphopantothenoyl-L-cysteine + PPi + CMP + 2 H+  (c0pr)
   Genes: fig|6666666.670881.peg.2569

13. N-[(R)-4'-Phosphopantothenoyl]-L-cysteine carboxy-lyase (rxn02341_c0pr), EC 4.1.1.36
   H+ + (R)-4'-Phosphopantothenoyl-L-cysteine → CO2 + Phosphopantetheine  (c0pr)
   Genes: fig|6666666.670881.peg.2569 and fig|6666666.670881.peg.2569

14. ATP:pantetheine-4'-phosphate adenylyltransferase (rxn02175_c0pr), EC 2.7.7.3
   Phosphopantetheine + ATP ⇌ PPi + Dephospho-CoA  (c0pr)
   Genes: fig|6666666.670881.peg.2586 or fig|6666666.670881.peg.441

15. ATP:dephospho-CoA 3'-phosphotransferase (rxn00100_c0pr), EC 2.7.1.24
   Dephospho-CoA + ATP → ADP + CoA + H+  (c0pr)
   Genes: fig|6666666.670881.peg.241

16. [Acyl-carrier-protein] 4'-pantetheine-phosphohydrolase (rxn06022_c0pr), EC 3.1.4.14
   H2O + ACP ⇌ 2 H+ + Phosphopantetheine + apo-ACP  (c0pr)

17. CoA:apo-[acyl-carrier-protein] pantetheinephosphotransferase (rxn06023_c0pr), EC 2.7.8.-, 2.7.8.7
   apo-ACP + CoA ⇌ Adenosine 3-5-bisphosphate + ACP  (c0pr)
   Genes: fig|6666666.670881.peg.1590

18. 4 Phosphopantothenate L cysteine ligase (rxn12512_c0pr), EC 6.3.2.5, 6.3.2.51
   ATP + L-Cysteine + 4-phosphopantothenate → PPi + AMP + 2 H+ + (R)-4'-Phosphopantothenoyl-L-cysteine  (c0pr)
   Genes: fig|6666666.670881.peg.2569

19. Pantoate NADP plus 2 oxidoreductase (rxn01790_c0pr), EC 1.1.1.169
   Pantoate + NADP ⇌ 2-Dehydropantoate + NADPH + H+  (c0pr)
   Genes: fig|6666666.670881.peg.1209 or fig|6666666.670881.peg.1209

20. 5 10 Methylenetetrahydrofolate 3 methyl 2 oxobutanoate hydroxymethyltransferase (rxn00912_c0pr), EC 2.1.2.11
   H2O + 3-Methyl-2-oxobutanoate + 5-10-Methylenetetrahydrofolate ⇌ Tetrahydrofolate + 2-Dehydropantoate  (c0pr)
   Genes: fig|6666666.670881.peg.2566 or fig|6666666.670881.peg.2027 or fig|6666666.670881.peg.1799

21. pyruvate:pyruvate acetaldehydetransferase (decarboxylating) (rxn00003_c0pr), EC 2.2.1.6
   2 Pyruvate + H+ → CO2 + ALCTT  (c0pr)

22. 2,3-Dihydroxy-3-methylbutanoate:NADP+ oxidoreductase (isomerizing) (rxn02186_c0pr), EC 1.1.1.86
   H+ + NADPH + ALCTT → NADP + 2,3-Dihydroxy-isovalerate  (c0pr)
   Genes: unknown gene

23. 2,3-Dihydroxy-3-methylbutanoate hydro-lyase (rxn00898_c0pr), EC 4.2.1.9
   2,3-Dihydroxy-isovalerate → 3-Methyl-2-oxobutanoate + H2O  (c0pr)
   Genes: fig|6666666.670881.peg.1139